One subsystem of Path2Models BMID000000141978, a genome-scale metabolic model of Rickettsia akari (strain Hartford): 19 reactions and 9 genes.
The model assigns no subsystems; reactions are grouped by the KEGG pathway of their KEGG reaction, so a group may be only a fragment of its pathway. Arrows are two-way because the pipeline did not curate directions.

1. S-adenosyl-L-methionine:3-(all-trans-octaprenyl)benzene-1,2-diol 2-O-methyltransferase, EC 2.1.1.222, 2.1.1.64
   H(+) + 2-methoxy-6-(all-trans-octaprenyl)phenol + S-adenosyl-L-homocysteine <-> S-adenosyl-L-methionine + 3-(all-trans-octaprenyl)benzene-1,2-diol  (intracellular)
   Genes: A1C_04890

2. R04987, EC 1.14.13.-
   3-(all-trans-octaprenyl)benzene-1,2-diol + H2O + NADP(+) <-> H(+) + 2-octaprenylphenol + dioxygen + NADPH  (intracellular)
   Genes: A1C_05260

3. 3-octaprenyl-4-hydroxybenzoate carboxy-lyase, EC 4.1.1.-
   H(+) + 4-hydroxy-3-octaprenylbenzoate <-> CO(2) + 2-octaprenylphenol  (intracellular)
   Genes: A1C_04005 or A1C_06335

4. 4-hydroxy-3-polyprenylbenzoate carboxy-lyase, EC 4.1.1.-
   H(+) + 4-Hydroxy-3-polyprenylbenzoate <-> CO(2) + 2-Polyprenylphenol  (intracellular)
   Genes: A1C_04005 or A1C_06335

5. 2-polyprenylphenol,NADPH:oxygen oxidoreductase (6-hydroxylating)
   H2O + NADP(+) + 2-Polyprenyl-6-hydroxyphenol <-> H(+) + dioxygen + 2-Polyprenylphenol + NADPH  (intracellular)
   Genes: A1C_05260

6. R08775, EC 1.14.13.-
   H2O + NADP(+) + 2-Polyprenyl-3-methyl-5-hydroxy-6-methoxy-1,4-benzoquinone <-> H(+) + dioxygen + NADPH + 2-Polyprenyl-3-methyl-6-methoxy-1,4-benzoquinone  (intracellular)
   Genes: A1C_01360

7. R08774, EC 2.1.1.201
   S-adenosyl-L-homocysteine + 2-Polyprenyl-3-methyl-6-methoxy-1,4-benzoquinone <-> S-adenosyl-L-methionine + 2-Polyprenyl-6-methoxy-1,4-benzoquinone  (intracellular)
   Genes: A1C_05265

8. R08773, EC 1.14.13.-
   H2O + 2-Polyprenyl-6-methoxy-1,4-benzoquinone <-> dioxygen + 2-Polyprenyl-6-methoxyphenol  (intracellular)
   Genes: A1C_04350

9. S-adenosyl-L-methionine:3-polyprenylcatechol 1-O-methyltransferase, EC 2.1.1.222
   H(+) + S-adenosyl-L-homocysteine + 2-Polyprenyl-6-methoxyphenol <-> S-adenosyl-L-methionine + 2-Polyprenyl-6-hydroxyphenol  (intracellular)
   Genes: A1C_04890

10. R08781, EC 2.1.1.114, 2.1.1.64
   S-adenosyl-L-homocysteine + Ubiquinone <-> S-adenosyl-L-methionine + 2-Polyprenyl-3-methyl-5-hydroxy-6-methoxy-1,4-benzoquinone  (intracellular)
   Genes: A1C_04890

11. R05614, EC 2.1.1.64
   H(+) + S-adenosyl-L-homocysteine + Ubiquinone-8 <-> S-adenosyl-L-methionine + 5-hydroxy-6-methoxy-3-methyl-2-octaprenyl-1,4-benzoquinone  (intracellular)
   Genes: A1C_04890

12. R06859, EC 2.1.1.163
   H(+) + Phylloquinone + S-adenosyl-L-homocysteine <-> S-adenosyl-L-methionine + demethylphylloquinone  (intracellular)
   Genes: A1C_05265

13. S-adenosyl-L-methione:demethylmenaquinone methyltransferase, EC 2.1.1.163
   H(+) + S-adenosyl-L-homocysteine + Menaquinone <-> S-adenosyl-L-methionine + 2-Demethylmenaquinone  (intracellular)
   Genes: A1C_05265

14. methyltransferase, EC 2.1.1.163, 2.1.1.201
   H(+) + S-adenosyl-L-homocysteine + 2-Octaprenyl-3-methyl-6-methoxy-1,4-benzoquinone <-> S-adenosyl-L-methionine + 6-methoxy-2-octaprenyl-1,4-benzoquinone  (intracellular)
   Genes: A1C_05265

15. R04989, EC 1.14.13.-
   2-methoxy-6-(all-trans-octaprenyl)phenol + dioxygen + NADPH <-> 6-methoxy-2-octaprenyl-1,4-benzoquinone + H2O + NADP(+)  (intracellular)
   Genes: A1C_04350

16. R04984, EC 1.14.13.-
   H(+) + H2O + NADP(+) + 2-Hexaprenyl-3-methyl-5-hydroxy-6-methoxy-1,4-benzoquinone <-> H(+) + dioxygen + NADPH + 2-Hexaprenyl-3-methyl-6-methoxy-1,4-benzoquinone  (intracellular)
   Genes: A1C_01360

17. L-tyrosine:2-oxoglutarate aminotransferase, EC 2.6.1.1, 2.6.1.5, 2.6.1.57, 2.6.1.9
   2-oxoglutarate + L-tyrosine zwitterion <-> 3-(4-hydroxyphenyl)pyruvate + L-glutamate  (intracellular)
   Genes: A1C_00650

18. Polyisopentenylpyrolinate:4-hydroxybenzoate nonaprenyltransferase, EC 2.5.1.-, 2.5.1.39
   H(+) + diphosphate(3-) + 4-Hydroxy-3-polyprenylbenzoate <-> 4-hydroxybenzoate + all-trans-Polyprenyl diphosphate  (intracellular)
   Genes: A1C_05345

19. all-trans-octaprenyl-diphosphate:4-hydroxybenzoate 3-octaprenyltransferase, EC 2.5.1.-, 2.5.1.39
   4-hydroxybenzoate + all-trans-Octaprenyl diphosphate <-> diphosphate(3-) + 4-hydroxy-3-octaprenylbenzoate  (intracellular)
   Genes: A1C_05345

Subsystem: Ubiquinone and other terpenoid-quinone biosynthesis